Thiamine metabolism in Yersinia enterocolitica IP2222
Subsystem of AGORA2 Yersinia enterocolitica IP2222, a genome-scale metabolic model of Yersinia enterocolitica IP2222, version 2.01. It holds 10 reactions and 17 genes.

reaction | equation | compartment | EC | gene rule | PMID
AHMMPS: 4-amino-5-hydroxymethyl-2-methylpyrimidine synthetase | 5-amino-1-(5-phospho-D-ribosyl)imidazole + H2O → 4-Amino-5-hydroxymethyl-2-methylpyrimidine + glycolaldehyde + 0.5 O2 + phosphate | cytosol | - | YEPO36_RS22090 | -
HMPK1: hydroxymethylpyrimidine kinase (ATP) | 4-Amino-5-hydroxymethyl-2-methylpyrimidine + ATP → 4-Amino-2-methyl-5-phosphomethylpyrimidine + ADP + H+ | cytosol | 2.7.1.49 | YEPO36_RS14535 | -
PMPK: phosphomethylpyrimidine kinase | 4-Amino-2-methyl-5-phosphomethylpyrimidine + ATP → 2-Methyl-4-amino-5-hydroxymethylpyrimidine diphosphate + ADP | cytosol | 2.7.4.7 | YEPO36_RS14535 | -
TMPPP: thiamine-phosphate diphosphorylase | 2-Methyl-4-amino-5-hydroxymethylpyrimidine diphosphate + 4-Methyl-5-(2-phosphoethyl)-thiazole + H+ → Diphosphate + Thiamin monophosphate | cytosol | 2.5.1.3 | YEPO36_RS22095 | -
TMPK: thiamine-phosphate kinase | ATP + Thiamin monophosphate → ADP + Thiamine diphosphate | cytosol | 2.7.4.16 | WP_019081316.1 or YEPO36_RS03490 | -
AMPMS2: 4-amino-2-methyl-5-phosphomethylpyrimidine synthetase | 5-amino-1-(5-phospho-D-ribosyl)imidazole + H2O + NAD+ → 4-Amino-2-methyl-5-phosphomethylpyrimidine + 2 Formate + 3 H+ + NADH | cytosol | - | - | -
THZPSN: thiazole phosphate synthesis | ATP + L-cysteine + 1-deoxy-D-xylulose 5-phosphate + L-tyrosine → 4-Hydroxy-benzyl alcohol + 4-Methyl-5-(2-phosphoethyl)-thiazole + L-alanine + AMP + CO2 + H2O + H+ + Diphosphate | cytosol | - | unknown gene and YEPO36_RS22110 and YEPO36_RS22100 and (YEPO36_RS22105 or WP_026018362.1) and WP_026018100.1 and unknown gene | -
TMK: thiamine kinase | ATP + Thiamin → ADP + H+ + Thiamin monophosphate | cytosol | 2.7.1.89 | (WP_019083399.1 or YEPO36_RS11495) or WP_019084113.1 | -
TMN: thiaminase | H2O + Thiamin → 4-Amino-5-hydroxymethyl-2-methylpyrimidine + 4-Methyl-5-(2-hydroxyethyl)-thiazole + H+ | cytosol | 3.5.99.2 | WP_005163359.1 or YEPO36_RS04615 | -
HETZK: hydroxyethylthiazole kinase | 4-Methyl-5-(2-hydroxyethyl)-thiazole + ATP → 4-Methyl-5-(2-phosphoethyl)-thiazole + ADP + H+ | cytosol | 2.7.1.50 | YEPO36_RS01695 or WP_019082364.1 | -